One subsystem of AGORA2 Campylobacter coli H9, a genome-scale metabolic model of Campylobacter coli H9, version 2.01: 7 reactions and 5 genes.

1. ATP:2-deoxy-5-hydroxymethylcytidine-5-diphosphate phosphotransferase
   2-Deoxy-5-hydroxymethylcytidine-5-diphosphate + ATP <=> 2-Deoxy-5-hydroxymethylcytidine-5-triphosphate + ADP  (cytosol)
   Genes: ndk

2. Cytidine Deaminase, EC 3.5.4.5
   Cytidine + H2O + H+ => Ammonium + Uridine  (cytosol)
   Genes: CCO94_RS01835

3. Deoxycytidine Deaminase, EC 3.5.4.5
   Deoxycytidine + H2O + H+ => Deoxyuridine + Ammonium  (cytosol)
   Genes: CCO94_RS01835

4. DUTP Diphosphatase, EC 3.6.1.-, 3.6.1.23, 3.6.1.9
   dUTP + H2O => dUMP + H+ + Diphosphate  (cytosol)
   Genes: CCO94_RS00930

5. 5-Nucleotidase (dUMP), EC 3.1.3.5, 3.1.3.89
   dUMP + H2O => Deoxyuridine + phosphate  (cytosol)
   Genes: CCO94_RS07625

6. 5, 6-Dihydrouracil:NAD+ Oxidoreductase, EC 1.3.1.1
   5,6-dihydrouracil + NAD+ => H+ + NADH + uracil  (cytosol)
   Genes: FOC43_RS06820

7. 5, 6-Dihydrothymine:NAD+ Oxidoreductase, EC 1.3.1.1
   H+ + NADH + Thymine => 5,6-dihydrothymine + NAD+  (cytosol)
   Genes: FOC43_RS06820

Subsystem: Pyrimidine catabolism